Path2Models BMID000000142720: Pantothenate and CoA biosynthesis
Organism: Candidatus Carsonella ruddii HC isolate Thao2000
4 reactions and 4 genes.
The model assigns no subsystems; reactions are grouped by the KEGG pathway of their KEGG reaction, so a group may be only a fragment of its pathway. Arrows are two-way because the pipeline did not curate directions.

1. pyruvate:pyruvate acetaldehydetransferase (decarboxylating) (MNXR392_i), EC 2.2.1.6, 4.1.3.18
   H(+) + 2 pyruvate <-> CO(2) + 2-acetyllactate  (intracellular)
   Genes: A353_RS00765

2. 2,3-Dihydroxy-3-methylbutanoate:NADP+ oxidoreductase (isomerizing) (MNXR3145_i), EC 1.1.1.86
   H(+) + 2-acetyllactate + NADPH <-> NADP(+) + 2,3-dihydroxy-3-methylbutanoate  (intracellular)
   Genes: ilvC

3. 2,3-Dihydroxy-3-methylbutanoate hydro-lyase (MNXR1535_i), EC 4.2.1.9
   2,3-dihydroxy-3-methylbutanoate <-> H2O + 3-methyl-2-oxobutanoate  (intracellular)
   Genes: ilvD

4. L-Valine:2-oxoglutarate aminotransferase (MNXR32586_i), EC 2.6.1.42, 2.6.1.6
   3-methyl-2-oxobutanoate + L-glutamate <-> L-valine zwitterion + 2-oxoglutarate  (intracellular)
   Genes: A353_RS01000